One subsystem of AGORA2 Escherichia coli DEC11A, a genome-scale metabolic model of Escherichia coli DEC11A, version 2.01: 133 reactions and 14 genes.

- 10-methyl-trans-undec-2-enoyl-ACP + H+ + NADH => 10-methyl-undecanoyl-ACP + NAD+ in the cytosol. 10-methyl-trans-undec-2-enoyl-ACPNAD+ oxidoreductase (A-specific) (EC 1.3.1.9), encoded by BE91_RS17050.
- 10-methyl-undecanoyl-ACP + H+ + Malonyl-[acyl-carrier protein] => 12-methyl-3-oxo-tridecanoyl-ACP + acyl carrier protein + CO2 in the cytosol. 10-methyl-undecanoyl-ACPmalonyl-[acyl-carrier-protein] C-acyltransferase (decarboxylating) (EC 2.3.1.41), encoded by BE91_RS18395 and BE91_RS18415.
- 12-methyl-3-oxo-tridecanoyl-ACP + H+ + NADPH <=> 12-methyl-3-hydroxy-tridecanoyl-ACP + NADP+ in the cytosol. 12-methyl-3-oxo-tridecanoyl-ACPNADP+ oxidoreductase (EC 1.1.1.100), encoded by BE91_RS01655 or BE91_RS18405.
- acyl carrier protein + CO2 + H2O + Myristoyl-ACP (n-C14:0ACP) + 2 NADP+ => Dodecanoyl-ACP (n-C12:0ACP) + 3 H+ + Malonyl-[acyl-carrier protein] + 2 NADPH in the cytosol. Fatty-acyl-ACP synthase (n-C14:0ACP), reversed, no gene assigned.
- Dodecanoyl-ACP (n-C12:0ACP) + H+ + Malonyl-[acyl-carrier protein] => 3-Oxotetradecanoyl-[acyl-carrier protein] + acyl carrier protein + CO2 in the cytosol. 3-oxoacyl-[acyl-carrier-protein] synthase (n-C14:0) (EC 2.3.1.41), encoded by (BE91_RS18415 and BE91_RS18395) or BE91_RS11845.
- 3-Oxotetradecanoyl-[acyl-carrier protein] + H+ + NADPH <=> (R)-3-Hydroxytetradecanoyl-[acyl-carrier protein] + NADP+ in the cytosol. 3-oxoacyl-[acyl-carrier-protein] reductase (n-C14:0) (EC 1.1.1.100), encoded by BE91_RS18405 or BE91_RS01655.
- (R)-3-Hydroxytetradecanoyl-[acyl-carrier protein] => H2O + trans-Tetradec-2-enoyl-[acyl-carrier protein] in the cytosol. 3-hydroxyacyl-[acyl-carrier-protein] dehydratase (n-C14:0) (EC 4.2.1.59), no gene assigned.
- H+ + NADH + trans-Tetradec-2-enoyl-[acyl-carrier protein] => Myristoyl-ACP (n-C14:0ACP) + NAD+ in the cytosol. enoyl-[acyl-carrier-protein] reductase (NADH) (n-C14:0) (EC 1.3.1.9), encoded by BE91_RS17050.
- H+ + Malonyl-[acyl-carrier protein] + Myristoyl-ACP (n-C14:0ACP) => 3-Oxohexadecanoyl-[acyl-carrier protein] + acyl carrier protein + CO2 in the cytosol. 3-oxoacyl-[acyl-carrier-protein] synthase (n-C16:0) (EC 2.3.1.41), encoded by (BE91_RS18415 and BE91_RS18395) or BE91_RS11845.
- 3-Oxohexadecanoyl-[acyl-carrier protein] + H+ + NADPH <=> R-3-hydroxypalmitoyl-[acyl-carrier protein] + NADP+ in the cytosol. 3-oxoacyl-[acyl-carrier-protein] reductase (n-C16:0) (EC 1.1.1.100), encoded by BE91_RS18405 or BE91_RS01655.
- R-3-hydroxypalmitoyl-[acyl-carrier protein] => H2O + trans-Hexadec-2-enoyl-[acyl-carrier protein] in the cytosol. 3-hydroxyacyl-[acyl-carrier-protein] dehydratase (n-C16:0) (EC 4.2.1.59), no gene assigned.
- H+ + NADH + trans-Hexadec-2-enoyl-[acyl-carrier protein] => NAD+ + Palmitoyl-ACP (n-C16:0ACP) in the cytosol. enoyl-[acyl-carrier-protein] reductase (NADH) (n-C16:0) (EC 1.3.1.9), encoded by BE91_RS17050.
- H+ + Malonyl-[acyl-carrier protein] + Palmitoyl-ACP (n-C16:0ACP) => 3-Oxooctadecanoyl-[acyl-carrier protein] + acyl carrier protein + CO2 in the cytosol. 3-oxoacyl-[acyl-carrier-protein] synthase (n-C18:0) (EC 2.3.1.41), encoded by BE91_RS18395 and BE91_RS18415.
- 3-Oxooctadecanoyl-[acyl-carrier protein] + H+ + NADPH <=> (R)-3-Hydroxyoctadecanoyl-[acyl-carrier protein] + NADP+ in the cytosol. 3-oxoacyl-[acyl-carrier-protein] reductase (n-C18:0) (EC 1.1.1.100), encoded by BE91_RS18405 or BE91_RS01655.
- (R)-3-Hydroxyoctadecanoyl-[acyl-carrier protein] => H2O + trans-octadec-2-enoyl-[acyl-carrier protein] in the cytosol. 3-hydroxyacyl-[acyl-carrier-protein] dehydratase (n-C18:0) (EC 4.2.1.59), no gene assigned.
- H+ + NADH + trans-octadec-2-enoyl-[acyl-carrier protein] => NAD+ + Octadecanoyl-ACP (n-C18:0ACP) in the cytosol. enoyl-[acyl-carrier-protein] reductase (NADH) (n-C18:0) (EC 1.3.1.9), encoded by BE91_RS17050.
- H+ + Malonyl-[acyl-carrier protein] + Octanoyl-ACP (n-C8:0ACP) => 3-Oxodecanoyl-[acyl-carrier protein] + acyl carrier protein + CO2 in the cytosol. 3-oxoacyl-[acyl-carrier-protein] synthase (n-C10:0) (EC 2.3.1.41), encoded by (BE91_RS18415 and BE91_RS18395) or BE91_RS11845.
- 3-Oxodecanoyl-[acyl-carrier protein] + H+ + NADPH <=> (R)-3-Hydroxydecanoyl-[acyl-carrier protein] + NADP+ in the cytosol. 3-oxoacyl-[acyl-carrier-protein] reductase (n-C10:0) (EC 1.1.1.100), encoded by BE91_RS01655 or BE91_RS18405.
- (R)-3-Hydroxydecanoyl-[acyl-carrier protein] => H2O + trans-Dec-2-enoyl-[acyl-carrier protein] in the cytosol. 3-hydroxyacyl-[acyl-carrier-protein] dehydratase (n-C10:0) (EC 4.2.1.59), no gene assigned.
- H+ + NADH + trans-Dec-2-enoyl-[acyl-carrier protein] => Decanoyl-ACP (n-C10:0ACP) + NAD+ in the cytosol. enoyl-[acyl-carrier-protein] reductase (NADH) (n-C10:0) (EC 1.3.1.9), encoded by BE91_RS17050.
- Decanoyl-ACP (n-C10:0ACP) + H+ + Malonyl-[acyl-carrier protein] => 3-Oxododecanoyl-[acyl-carrier protein] + acyl carrier protein + CO2 in the cytosol. 3-oxoacyl-[acyl-carrier-protein] synthase (n-C12:0) (EC 2.3.1.41), encoded by (BE91_RS18415 and BE91_RS18395) or BE91_RS11845.
- 3-Oxododecanoyl-[acyl-carrier protein] + H+ + NADPH <=> (R)-3-Hydroxydodecanoyl-[acyl-carrier protein] + NADP+ in the cytosol. 3-oxoacyl-[acyl-carrier-protein] reductase (n-C12:0) (EC 1.1.1.100), encoded by BE91_RS18405 or BE91_RS01655.
- (R)-3-Hydroxydodecanoyl-[acyl-carrier protein] => H2O + trans-Dodec-2-enoyl-[acyl-carrier protein] in the cytosol. 3-hydroxyacyl-[acyl-carrier-protein] dehydratase (n-C12:0) (EC 4.2.1.59), no gene assigned.
- H+ + NADH + trans-Dodec-2-enoyl-[acyl-carrier protein] => Dodecanoyl-ACP (n-C12:0ACP) + NAD+ in the cytosol. enoyl-[acyl-carrier-protein] reductase (NADH) (n-C12:0) (EC 1.3.1.9), encoded by BE91_RS17050.
- 10-methyl-dodecanoyl-ACP + H+ + Malonyl-[acyl-carrier protein] => 12-methyl-3-oxo-tetra-decanoyl-ACP + acyl carrier protein + CO2 in the cytosol. 10-methyl-dodecanoyl-ACPmalonyl-[acyl-carrier-protein] C-acyltransferase (decarboxylating) (EC 2.3.1.41), encoded by BE91_RS18395 and BE91_RS18415.
- 12-methyl-3-oxo-tetra-decanoyl-ACP + H+ + NADPH <=> 12-methyl-3-hydroxy-tetra-decanoyl-ACP + NADP+ in the cytosol. 12-methyl-3-oxo-tetra-decanoyl-ACPNADP+ oxidoreductase (EC 1.1.1.100), encoded by BE91_RS01655 or BE91_RS18405.
- 12-methyl-3-hydroxy-tetra-decanoyl-ACP => 12-methyl-trans-tetra-dec-2-enoyl-ACP + H2O in the cytosol. 12-methyl-3-hydroxy-tetra-decanoyl-ACP hydro-lyase (EC 4.2.1.59), no gene assigned.
- 12-methyl-trans-tetra-dec-2-enoyl-ACP + H+ + NADH => 12-methyl-tetra-decanoyl-ACP + NAD+ in the cytosol. 12-methyl-trans-tetra-dec-2-enoyl-ACPNAD+ oxidoreductase (A-specific) (EC 1.3.1.9), encoded by BE91_RS17050.
- 12-methyl-tetra-decanoyl-ACP + H+ + Malonyl-[acyl-carrier protein] => 14-methyl-3-oxo-hexa-decanoyl-ACP + acyl carrier protein + CO2 in the cytosol. 12-methyl-tetra-decanoyl-ACPmalonyl-[acyl-carrier-protein] C-acyltransferase (decarboxylating) (EC 2.3.1.41), encoded by BE91_RS18395 and BE91_RS18415.
- 14-methyl-3-oxo-hexa-decanoyl-ACP + H+ + NADPH <=> 14-methyl-3-hydroxy-hexa-decanoyl-ACP + NADP+ in the cytosol. 14-methyl-3-oxo-hexa-decanoyl-ACPNADP+ oxidoreductase (EC 1.1.1.100), encoded by BE91_RS18405 or BE91_RS01655.
- 14-methyl-3-hydroxy-hexa-decanoyl-ACP => 14-methyl-trans-hexa-dec-2-enoyl-ACP + H2O in the cytosol. 14-methyl-3-hydroxy-hexa-decanoyl-ACP hydro-lyase (EC 4.2.1.59), no gene assigned.
- 14-methyl-trans-hexa-dec-2-enoyl-ACP + H+ + NADH => 14-methyl-hexa-decanoyl-ACP + NAD+ in the cytosol. 14-methyl-trans-hexa-dec-2-enoyl-ACPNAD+ oxidoreductase (A-specific) (EC 1.3.1.9), encoded by BE91_RS17050.
- 11-methyl-dodecanoyl-ACP + H+ + Malonyl-[acyl-carrier protein] => 13-methyl-3-oxo-tetra-decanoyl-ACP + acyl carrier protein + CO2 in the cytosol. 11-methyl-dodecanoyl-ACPmalonyl-[acyl-carrier-protein] C-acyltransferase (decarboxylating) (EC 2.3.1.41), encoded by BE91_RS18395 and BE91_RS18415.
- 13-methyl-3-oxo-tetra-decanoyl-ACP + H+ + NADPH <=> 13-methyl-3-hydroxy-tetra-decanoyl-ACP + NADP+ in the cytosol. 13-methyl-3-oxo-tetra-decanoyl-ACPNADP+ oxidoreductase (EC 1.1.1.100), encoded by BE91_RS18405 or BE91_RS01655.
- 13-methyl-3-hydroxy-tetra-decanoyl-ACP => 13-methyl-trans-tetra-dec-2-enoyl-ACP + H2O in the cytosol. 13-methyl-3-hydroxy-tetra-decanoyl-ACP hydro-lyase (EC 4.2.1.59), no gene assigned.
- 13-methyl-trans-tetra-dec-2-enoyl-ACP + H+ + NADH => 13-methyl-tetra-decanoyl-ACP + NAD+ in the cytosol. 13-methyl-trans-tetra-dec-2-enoyl-ACPNAD+ oxidoreductase (A-specific) (EC 1.3.1.9), encoded by BE91_RS17050.
- 13-methyl-tetra-decanoyl-ACP + H+ + Malonyl-[acyl-carrier protein] => 15-methyl-3-oxo-hexa-decanoyl-ACP + acyl carrier protein + CO2 in the cytosol. 13-methyl-tetra-decanoyl-ACPmalonyl-[acyl-carrier-protein] C-acyltransferase (decarboxylating) (EC 2.3.1.41), encoded by BE91_RS18415 and BE91_RS18395.
- 15-methyl-3-oxo-hexa-decanoyl-ACP + H+ + NADPH <=> 15-methyl-3-hydroxy-hexa-decanoyl-ACP + NADP+ in the cytosol. 15-methyl-3-oxo-hexa-decanoyl-ACPNADP+ oxidoreductase (EC 1.1.1.100), encoded by BE91_RS18405 or BE91_RS01655.
- 15-methyl-3-hydroxy-hexa-decanoyl-ACP => 15-methyl-trans-hexa-dec-2-enoyl-ACP + H2O in the cytosol. 15-methyl-3-hydroxy-hexa-decanoyl-ACP hydro-lyase (EC 4.2.1.59), no gene assigned.
- 15-methyl-trans-hexa-dec-2-enoyl-ACP + H+ + NADH => 15-methyl-hexa-decanoyl-ACP + NAD+ in the cytosol. 15-methyl-trans-hexa-dec-2-enoyl-ACPNAD+ oxidoreductase (A-specific) (EC 1.3.1.9), encoded by BE91_RS17050.
- 12-methyl-tridecanoyl-ACP + H+ + Malonyl-[acyl-carrier protein] => 14-methyl-3-oxo-pentadecanoyl-ACP + acyl carrier protein + CO2 in the cytosol. 12-methyl-tridecanoyl-ACPmalonyl-[acyl-carrier-protein] C-acyltransferase (decarboxylating) (EC 2.3.1.41), encoded by BE91_RS18395 and BE91_RS18415.
- 14-methyl-3-oxo-pentadecanoyl-ACP + H+ + NADPH <=> 14-methyl-3-hydroxy-pentadecanoyl-ACP + NADP+ in the cytosol. 14-methyl-3-oxo-pentadecanoyl-ACPNADP+ oxidoreductase (EC 1.1.1.100), encoded by BE91_RS01655 or BE91_RS18405.
- 2-methylpropionyl-ACP,isobutyryl-ACP + H+ + Malonyl-[acyl-carrier protein] => 4-methyl-3-oxo-pentanoyl-ACP + acyl carrier protein + CO2 in the cytosol. 2-methylpropionyl-ACPmalonyl-[acyl-carrier-protein] C-acyltransferase (decarboxylating) (EC 2.3.1.41), encoded by BE91_RS18415 and BE91_RS18395.
- 4-methyl-3-oxo-pentanoyl-ACP + H+ + NADPH <=> 4-methyl-3-hydroxy-pentanoyl-ACP + NADP+ in the cytosol. 4-methyl-3-oxo-pentanoyl-ACPNADP+ oxidoreductase (EC 1.1.1.100), encoded by BE91_RS18405 or BE91_RS01655.
- 3-methylbutanoyl-ACP,isovaleryl-ACP + H+ + Malonyl-[acyl-carrier protein] => 5-methyl-3-oxo-hexanoyl-ACP + acyl carrier protein + CO2 in the cytosol. 3-methylbutanoyl-ACPmalonyl-[acyl-carrier-protein] C-acyltransferase (decarboxylating) (EC 2.3.1.41), encoded by BE91_RS18415 and BE91_RS18395.
- 5-methyl-3-oxo-hexanoyl-ACP + H+ + NADPH <=> 5-methyl-3-hydroxy-hexanoyl-ACP + NADP+ in the cytosol. 5-methyl-3-oxo-hexanoyl-ACPNADP+ oxidoreductase (EC 1.1.1.100), encoded by BE91_RS01655 or BE91_RS18405.
- 5-methyl-3-hydroxy-hexanoyl-ACP => 5-methyl-trans-hex-2-enoyl-ACP + H2O in the cytosol. 5-methyl-3-hydroxy-hexanoyl-ACP hydro-lyase (EC 4.2.1.59), no gene assigned.
- 5-methyl-trans-hex-2-enoyl-ACP + H+ + NADH => 5-methyl-hexanoyl-ACP + NAD+ in the cytosol. 5-methyl-trans-hex-2-enoyl-ACPNAD+ oxidoreductase (A-specific) (EC 1.3.1.9), encoded by BE91_RS17050.
- 5-methyl-hexanoyl-ACP + H+ + Malonyl-[acyl-carrier protein] => 7-methyl-3-oxo-octanoyl-ACP + acyl carrier protein + CO2 in the cytosol. 5-methyl-hexanoyl-ACPmalonyl-[acyl-carrier-protein] C-acyltransferase (decarboxylating) (EC 2.3.1.41), encoded by BE91_RS18395 and BE91_RS18415.
- 7-methyl-3-oxo-octanoyl-ACP + H+ + NADPH <=> 7-methyl-3-hydroxy-octanoyl-ACP + NADP+ in the cytosol. 7-methyl-3-oxo-octanoyl-ACPNADP+ oxidoreductase (EC 1.1.1.100), encoded by BE91_RS18405 or BE91_RS01655.
- 7-methyl-3-hydroxy-octanoyl-ACP => 7-methyl-trans-oct-2-enoyl-ACP + H2O in the cytosol. 7-methyl-3-hydroxy-octanoyl-ACP hydro-lyase (EC 4.2.1.59), no gene assigned.
- 7-methyl-trans-oct-2-enoyl-ACP + H+ + NADH => 7-methyl-octanoyl-ACP + NAD+ in the cytosol. 7-methyl-trans-oct-2-enoyl-ACPNAD+ oxidoreductase (A-specific) (EC 1.3.1.9), encoded by BE91_RS17050.
- 7-methyl-octanoyl-ACP + H+ + Malonyl-[acyl-carrier protein] => 9-methyl-3-oxo-decanoyl-ACP + acyl carrier protein + CO2 in the cytosol. 7-methyl-octanoyl-ACPmalonyl-[acyl-carrier-protein] C-acyltransferase (decarboxylating) (EC 2.3.1.41), encoded by BE91_RS18395 and BE91_RS18415.
- 9-methyl-3-oxo-decanoyl-ACP + H+ + NADPH <=> 9-methyl-3-hydroxy-decanoyl-ACP + NADP+ in the cytosol. 9-methyl-3-oxo-decanoyl-ACPNADP+ oxidoreductase (EC 1.1.1.100), encoded by BE91_RS18405 or BE91_RS01655.
- 9-methyl-3-hydroxy-decanoyl-ACP => 9-methyl-trans-dec-2-enoyl-ACP + H2O in the cytosol. 9-methyl-3-hydroxy-decanoyl-ACP hydro-lyase (EC 4.2.1.59), no gene assigned.
- 9-methyl-trans-dec-2-enoyl-ACP + H+ + NADH => 9-methyl-decanoyl-ACP + NAD+ in the cytosol. 9-methyl-trans-dec-2-enoyl-ACPNAD+ oxidoreductase (A-specific) (EC 1.3.1.9), encoded by BE91_RS17050.
- 9-methyl-decanoyl-ACP + H+ + Malonyl-[acyl-carrier protein] => 11-methyl-3-oxo-dodecanoyl-ACP + acyl carrier protein + CO2 in the cytosol. 9-methyl-decanoyl-ACPmalonyl-[acyl-carrier-protein] C-acyltransferase (decarboxylating) (EC 2.3.1.41), encoded by BE91_RS18395 and BE91_RS18415.
- 11-methyl-3-oxo-dodecanoyl-ACP + H+ + NADPH <=> 11-methyl-3-hydroxy-dodecanoyl-ACP + NADP+ in the cytosol. 11-methyl-3-oxo-dodecanoyl-ACPNADP+ oxidoreductase (EC 1.1.1.100), encoded by BE91_RS01655 or BE91_RS18405.
- 11-methyl-3-hydroxy-dodecanoyl-ACP => 11-methyl-trans-dodec-2-enoyl-ACP + H2O in the cytosol. 11-methyl-3-hydroxy-dodecanoyl-ACP hydro-lyase (EC 4.2.1.59), no gene assigned.
- 11-methyl-trans-dodec-2-enoyl-ACP + H+ + NADH => 11-methyl-dodecanoyl-ACP + NAD+ in the cytosol. 11-methyl-trans-dodec-2-enoyl-ACPNAD+ oxidoreductase (A-specific) (EC 1.3.1.9), encoded by BE91_RS17050.
- 2-methylbutanoyl-ACP,2-methylbutyryl-ACP + H+ + Malonyl-[acyl-carrier protein] => 4-methyl-3-oxo-hexanoyl-ACP + acyl carrier protein + CO2 in the cytosol. 4-methyl-3-oxo-hexanoyl-ACPmalonyl-[acyl-carrier-protein] C-acyltransferase (decarboxylating) (EC 2.3.1.41), encoded by BE91_RS18395 and BE91_RS18415.
- 4-methyl-3-oxo-hexanoyl-ACP + H+ + NADPH <=> 4-methyl-3-hydroxy-hexanoyl-ACP + NADP+ in the cytosol. 4-methyl-3-oxo-hexanoyl-ACPNADP+ oxidoreductase (EC 1.1.1.100), encoded by BE91_RS01655 or BE91_RS18405.
- 4-methyl-3-hydroxy-hexanoyl-ACP => 4-methyl-trans-hex-2-enoyl-ACP + H2O in the cytosol. 4-methyl-3-hydroxy-hexanoyl-ACP hydro-lyase (EC 4.2.1.59), no gene assigned.
- 4-methyl-trans-hex-2-enoyl-ACP + H+ + NADH => 4-methyl-hexanoyl-ACP + NAD+ in the cytosol. 4-methyl-trans-hex-2-enoyl-ACPNAD+ oxidoreductase (A-specific) (EC 1.3.1.9), encoded by BE91_RS17050.
- 4-methyl-hexanoyl-ACP + H+ + Malonyl-[acyl-carrier protein] => 6-methyl-3-oxo-octanoyl-ACP + acyl carrier protein + CO2 in the cytosol. 4-methyl-hexanoyl-ACPmalonyl-[acyl-carrier-protein] C-acyltransferase (decarboxylating) (EC 2.3.1.41), encoded by BE91_RS18395 and BE91_RS18415.
- 6-methyl-3-oxo-octanoyl-ACP + H+ + NADPH <=> 6-methyl-3-hydroxy-octanoyl-ACP + NADP+ in the cytosol. 6-methyl-3-oxo-octanoyl-ACPNADP+ oxidoreductase (EC 1.1.1.100), encoded by BE91_RS01655 or BE91_RS18405.
- 6-methyl-3-hydroxy-octanoyl-ACP => 6-methyl-trans-oct-2-enoyl-ACP + H2O in the cytosol. 6-methyl-3-hydroxy-octanoyl-ACP hydro-lyase (EC 4.2.1.59), no gene assigned.
- 6-methyl-trans-oct-2-enoyl-ACP + H+ + NADH => 6-methyl-octanoyl-ACP + NAD+ in the cytosol. 6-methyl-trans-oct-2-enoyl-ACPNAD+ oxidoreductase (A-specific) (EC 1.3.1.9), encoded by BE91_RS17050.
- 6-methyl-octanoyl-ACP + H+ + Malonyl-[acyl-carrier protein] => 8-methyl-3-oxo-decanoyl-ACP + acyl carrier protein + CO2 in the cytosol. 6-methyl-octanoyl-ACPmalonyl-[acyl-carrier-protein] C-acyltransferase (decarboxylating) (EC 2.3.1.41), encoded by BE91_RS18395 and BE91_RS18415.
- 8-methyl-3-oxo-decanoyl-ACP + H+ + NADPH <=> 8-methyl-3-hydroxy-decanoyl-ACP + NADP+ in the cytosol. 8-methyl-3-oxo-decanoyl-ACPNADP+ oxidoreductase (EC 1.1.1.100), encoded by BE91_RS18405 or BE91_RS01655.
- 8-methyl-3-hydroxy-decanoyl-ACP => 8-methyl-trans-dec-2-enoyl-ACP + H2O in the cytosol. 8-methyl-3-hydroxy-decanoyl-ACP hydro-lyase (EC 4.2.1.59), no gene assigned.
- 8-methyl-trans-dec-2-enoyl-ACP + H+ + NADH => 8-methyl-decanoyl-ACP + NAD+ in the cytosol. 8-methyl-trans-dec-2-enoyl-ACPNAD+ oxidoreductase (A-specific) (EC 1.3.1.9), encoded by BE91_RS17050.
- 8-methyl-decanoyl-ACP + H+ + Malonyl-[acyl-carrier protein] => 10-methyl-3-oxo-dodecanoyl-ACP + acyl carrier protein + CO2 in the cytosol. 8-methyl-decanoyl-ACPmalonyl-[acyl-carrier-protein] C-acyltransferase (decarboxylating) (EC 2.3.1.41), encoded by BE91_RS18415 and BE91_RS18395.
- 10-methyl-3-oxo-dodecanoyl-ACP + H+ + NADPH <=> 10-methyl-3-hydroxy-dodecanoyl-ACP + NADP+ in the cytosol. 10-methyl-3-oxo-dodecanoyl-ACPNADP+ oxidoreductase (EC 1.1.1.100), encoded by BE91_RS01655 or BE91_RS18405.
- 10-methyl-3-hydroxy-dodecanoyl-ACP => 10-methyl-trans-dodec-2-enoyl-ACP + H2O in the cytosol. 10-methyl-3-hydroxy-dodecanoyl-ACP hydro-lyase (EC 4.2.1.59), no gene assigned.
- 10-methyl-trans-dodec-2-enoyl-ACP + H+ + NADH => 10-methyl-dodecanoyl-ACP + NAD+ in the cytosol. 10-methyl-trans-dodec-2-enoyl-ACPNAD+ oxidoreductase (A-specific) (EC 1.3.1.9), encoded by BE91_RS17050.
- 4-methyl-pentanoyl-ACP + H+ + Malonyl-[acyl-carrier protein] => 6-methyl-3-oxo-heptanoyl-ACP + acyl carrier protein + CO2 in the cytosol. 4-methyl-pentanoyl-ACPmalonyl-[acyl-carrier-protein] C-acyltransferase (decarboxylating) (EC 2.3.1.41), encoded by BE91_RS18415 and BE91_RS18395.
- 6-methyl-3-oxo-heptanoyl-ACP + H+ + NADPH <=> 6-methyl-3-hydroxy-heptanoyl-ACP + NADP+ in the cytosol. 6-methyl-3-oxo-heptanoyl-ACPNADP+ oxidoreductase (EC 1.1.1.100), encoded by BE91_RS18405 or BE91_RS01655.
- Butyryl-ACP (n-C4:0ACP) + H+ + Malonyl-[acyl-carrier protein] => 3-Oxohexanoyl-[acyl-carrier protein] + acyl carrier protein + CO2 in the cytosol. 3-oxoacyl-[acyl-carrier-protein] synthase (n-C6:0) (EC 2.3.1.41), encoded by (BE91_RS18415 and BE91_RS18395) or BE91_RS11845.
- 3-Oxohexanoyl-[acyl-carrier protein] + H+ + NADPH <=> (R)-3-Hydroxyhexanoyl-[acyl-carrier protein] + NADP+ in the cytosol. 3-oxoacyl-[acyl-carrier-protein] reductase (n-C6:0) (EC 1.1.1.100), encoded by BE91_RS01655 or BE91_RS18405.
- (R)-3-Hydroxyhexanoyl-[acyl-carrier protein] => H2O + trans-Hex-2-enoyl-[acyl-carrier protein] in the cytosol. 3-hydroxyacyl-[acyl-carrier-protein] dehydratase (n-C6:0) (EC 4.2.1.59), no gene assigned.
- H+ + NADH + trans-Hex-2-enoyl-[acyl-carrier protein] => Hexanoyl-ACP (n-C6:0ACP) + NAD+ in the cytosol. enoyl-[acyl-carrier-protein] reductase (NADH) (n-C6:0) (EC 1.3.1.9), encoded by BE91_RS17050.
- H+ + Hexanoyl-ACP (n-C6:0ACP) + Malonyl-[acyl-carrier protein] => 3-Oxooctanoyl-[acyl-carrier protein] + acyl carrier protein + CO2 in the cytosol. 3-oxoacyl-[acyl-carrier-protein] synthase (n-C8:0) (EC 2.3.1.41), encoded by (BE91_RS18395 and BE91_RS18415) or BE91_RS11845.
- 3-Oxooctanoyl-[acyl-carrier protein] + H+ + NADPH <=> (R)-3-Hydroxyoctanoyl-[acyl-carrier protein] + NADP+ in the cytosol. 3-oxoacyl-[acyl-carrier-protein] reductase (n-C8:0) (EC 1.1.1.100), encoded by BE91_RS01655 or BE91_RS18405.
- (R)-3-Hydroxyoctanoyl-[acyl-carrier protein] => H2O + trans-Oct-2-enoyl-[acyl-carrier protein] in the cytosol. 3-hydroxyacyl-[acyl-carrier-protein] dehydratase (n-C8:0) (EC 4.2.1.59), no gene assigned.
- H+ + NADH + trans-Oct-2-enoyl-[acyl-carrier protein] => NAD+ + Octanoyl-ACP (n-C8:0ACP) in the cytosol. enoyl-[acyl-carrier-protein] reductase (NADH) (n-C8:0) (EC 1.3.1.9), encoded by BE91_RS17050.
- 6-methyl-heptanoyl-ACP + H+ + Malonyl-[acyl-carrier protein] => 8-methyl-3-oxo-nonanoyl-ACP + acyl carrier protein + CO2 in the cytosol. 6-methyl-heptanoyl-ACPmalonyl-[acyl-carrier-protein] C-acyltransferase (decarboxylating) (EC 2.3.1.41), encoded by BE91_RS18395 and BE91_RS18415.
- 8-methyl-3-oxo-nonanoyl-ACP + H+ + NADPH <=> 8-methyl-3-hydroxy-nonanoyl-ACP + NADP+ in the cytosol. 8-methyl-3-oxo-nonanoyl-ACPNADP+ oxidoreductase (EC 1.1.1.100), encoded by BE91_RS18405 or BE91_RS01655.
- 8-methyl-nonanoyl-ACP + H+ + Malonyl-[acyl-carrier protein] => 10-methyl-3-oxo-undecanoyl-ACP + acyl carrier protein + CO2 in the cytosol. 8-methyl-nonanoyl-ACPmalonyl-[acyl-carrier-protein] C-acyltransferase (decarboxylating) (EC 2.3.1.41), encoded by BE91_RS18415 and BE91_RS18395.
- 10-methyl-3-oxo-undecanoyl-ACP + H+ + NADPH <=> 10-methyl-3-hydroxy-undecanoyl-ACP + NADP+ in the cytosol. 10-methyl-3-oxo-undecanoyl-ACPNADP+ oxidoreductase (EC 1.1.1.100), encoded by BE91_RS01655 or BE91_RS18405.
- Acetyl-ACP + H+ + Malonyl-[acyl-carrier protein] => acyl carrier protein + Acetoacetyl-ACP + CO2 in the cytosol. beta-ketoacyl-ACP synthase (EC 2.3.1.41), encoded by (BE91_RS18415 and BE91_RS18395) or BE91_RS11845.
- Acetoacetyl-ACP + H+ + NADPH <=> (3R)-3-Hydroxyacyl-[acyl-carrier protein] + NADP+ in the cytosol. 3-oxoacyl-[acyl-carrier-protein] reductase (n-C4:0) (EC 1.1.1.100), encoded by BE91_RS18405 or BE91_RS01655.
- (3R)-3-Hydroxyacyl-[acyl-carrier protein] => But-2-enoyl-[acyl-carrier protein] + H2O in the cytosol. 3-hydroxyacyl-[acyl-carrier-protein] dehydratase (n-C4:0) (EC 4.2.1.59), no gene assigned.
- But-2-enoyl-[acyl-carrier protein] + H+ + NADH => Butyryl-ACP (n-C4:0ACP) + NAD+ in the cytosol. enoyl-[acyl-carrier-protein] reductase (NADH) (n-C4:0) (EC 1.3.1.9), encoded by BE91_RS17050.
- 12-methyl-trans-tridec-2-enoyl-ACP + H+ + NADH => 12-methyl-tridecanoyl-ACP + NAD+ in the cytosol. 12-methyl-trans-tridec-2-enoyl-ACPNAD+ oxidoreductase (A-specific) (EC 1.3.1.9), encoded by BE91_RS17050.
- 14-methyl-trans-pentadec-2-enoyl-ACP + H+ + NADH => 14-methyl-pentadecanoyl-ACP + NAD+ in the cytosol. 14-methyl-trans-pentadec-2-enoyl-ACPNAD+ oxidoreductase (A-specific) (EC 1.3.1.9), encoded by BE91_RS17050.
- 4-methyl-trans-pent-2-enoyl-ACP + H+ + NADH => 4-methyl-pentanoyl-ACP + NAD+ in the cytosol. 4-methyl-trans-pent-2-enoyl-ACPNAD+ oxidoreductase (A-specific) (EC 1.3.1.9), encoded by BE91_RS17050.
- 6-methyl-trans-hept-2-enoyl-ACP + H+ + NADH => 6-methyl-heptanoyl-ACP + NAD+ in the cytosol. 6-methyl-trans-hept-2-enoyl-ACPNAD+ oxidoreductase (A-specific) (EC 1.3.1.9), encoded by BE91_RS17050.
- 8-methyl-trans-non-2-enoyl-ACP + H+ + NADH => 8-methyl-nonanoyl-ACP + NAD+ in the cytosol. 8-methyl-trans-non-2-enoyl-ACPNAD+ oxidoreductase (A-specific) (EC 1.3.1.9), encoded by BE91_RS17050.
- 2-Methylprop-2-enoyl-CoA + H2O => (S)-3-Hydroxyisobutyryl-CoA in the cytosol. 3-hydroxyacyl-CoA dehydratase (3-hydroxyisobutyryl-CoA) (EC 4.2.1.17), encoded by BE91_RS11760 or BE91_RS03540.
- (R)-3-hydroxybutanoyl-CoA(4-) <=> crotonoyl-CoA(4-) + H2O in the cytosol. 3-hydroxyacyl-CoA ((R)-3-hydroxybutanoyl-CoA) (EC 4.2.1.55), encoded by BE91_RS01665.
- (S)-3-hydroxybutanoyl-CoA(4-) <=> crotonoyl-CoA(4-) + H2O in the cytosol. 3-hydroxyacyl-CoA dehydratase (3-hydroxybutanoyl-CoA) (EC 4.2.1.17), encoded by BE91_RS11760 or BE91_RS03540.
- 2-methylcrotonoyl-CoA(4-) + H2O <=> (2S,3S)-3-hydroxy-2-methylbutanoyl-CoA(4-) in the cytosol. 2-Methylprop-2-enoyl-CoA (2-Methylbut-2-enoyl-CoA) (EC 4.2.1.17), encoded by BE91_RS11760 or BE91_RS03540.
- (2S,3S)-3-hydroxy-2-methylbutanoyl-CoA(4-) + NAD+ <=> 2-methylacetoacetyl-CoA(4-) + H+ + NADH in the cytosol. 3-hydroxyacyl-CoA dehydrogenase (2-Methylacetoacetyl-CoA) (EC 1.1.1.35), encoded by (unknown gene and (BE91_RS03540 or BE91_RS11760)) or (BE91_RS03540 or BE91_RS11760).
- ATP + CoA + tetradecanoate (n-C14:0) => AMP + Diphosphate + Tetradecanoyl-CoA (n-C14:0CoA) in the cytosol. Fatty-Acid- Coenzyme A Ligase (Tetradecanoate) (EC 6.2.1.3), encoded by BE91_RS14465 or WP_001295492.1 or BE91_RS07885.
- ATP + CoA + Hexadecanoate (n-C16:0) => AMP + Palmitoyl-CoA (n-C16:0CoA) + Diphosphate in the cytosol. C160 Fatty Acid Activation (EC 6.2.1.3), encoded by BE91_RS14465 or WP_001295492.1 or BE91_RS07885.
- ATP + CoA + Hexadecenoate (n-C16:1) <=> AMP + Hexadecenoyl-CoA (n-C16:1CoA) + Diphosphate in the cytosol. Fatty-Acid- Coenzyme A Ligase (Hexadecenoate), encoded by BE91_RS07885 or WP_001295492.1 or BE91_RS14465.
- ATP + CoA + octadecanoate (n-C18:0) => AMP + Diphosphate + Stearoyl-CoA (n-C18:0CoA) in the cytosol. C180 Fatty Acid Activation (EC 6.2.1.3), encoded by WP_001295492.1 or BE91_RS14465 or BE91_RS07885.
- ATP + CoA + octadecenoate (n-C18:1) => AMP + Octadecenoyl-CoA (n-C18:1CoA) + Diphosphate in the cytosol. C181 Fatty Acid Activation (EC 6.2.1.3), encoded by WP_001295492.1 or BE91_RS14465 or BE91_RS07885.
- ATP + CoA + Fatty acid (Anteiso-C15:0) <=> fa4coa,Anteiso-C15:0 CoA Anteisopentadecanoyl-CoA + AMP + Diphosphate in the cytosol. fatty-acid--CoA ligase (ANTEISO15) (EC 6.2.1.3), encoded by WP_001295492.1 or BE91_RS14465 or BE91_RS07885.
- ATP + CoA + Fatty acid (Anteiso-C17:0) <=> fa12coa,Anteiso-C17:0 CoA Anteisoheptadecanoyl-CoA + AMP + Diphosphate in the cytosol. fatty-acid--CoA ligase (ANTEISO17) (EC 6.2.1.3), encoded by BE91_RS07885 or BE91_RS14465 or WP_001295492.1.
- ATP + CoA + Fatty acid (Iso-C14:0) <=> AMP + fa1coa,Iso-C14:0 CoA Isotetradecanoyl-CoA + Diphosphate in the cytosol. fatty-acid--CoA ligase (ISO14) (EC 6.2.1.3), encoded by BE91_RS07885 or BE91_RS14465 or WP_001295492.1.
- ATP + CoA + Fatty acid (Iso-C15:0) <=> AMP + fa3coa,Iso-C15:0 CoA Isopentadecanoyl-CoA + Diphosphate in the cytosol. fatty-acid--CoA ligase (ISO15) (EC 6.2.1.3), encoded by BE91_RS07885 or BE91_RS14465 or WP_001295492.1.
- ATP + CoA + Fatty acid (iso-C16:0) <=> AMP + fa6coa,Iso-C16:0 CoA Isohexadecanoyl-CoA + Diphosphate in the cytosol. fatty-acid--CoA ligase (ISO16) (EC 6.2.1.3), encoded by BE91_RS14465 or WP_001295492.1 or BE91_RS07885.
- ATP + CoA + Fatty acid (Iso-C17:0) <=> AMP + fa11coa, Iso-C17:0 CoA Isoheptadecanoyl-CoA + Diphosphate in the cytosol. fatty-acid--CoA ligase (ISO17) (EC 6.2.1.3), encoded by BE91_RS14465 or WP_001295492.1 or BE91_RS07885.
- Acetoacetyl-CoA + H+ + NADH <=> (S)-3-hydroxybutanoyl-CoA(4-) + NAD+ in the cytosol. 3-hydroxyacyl-CoA dehydrogenase (acetoacetyl-CoA) (EC 1.1.1.35), encoded by ((BE91_RS11760 or BE91_RS03540) and unknown gene) or (BE91_RS11760 or BE91_RS03540).
- 3-Oxohexanoyl-CoA + H+ + NADH <=> (S)-3-Hydroxyhexanoyl-CoA + NAD+ in the cytosol. 3-hydroxyacyl-CoA dehydrogenase (3-oxohexanoyl-CoA) (EC 1.1.1.35), encoded by (unknown gene and (BE91_RS03540 or BE91_RS11760)) or (BE91_RS03540 or BE91_RS11760).
- 3-Oxooctanoyl-CoA + H+ + NADH <=> (S)-3-Hydroxyoctanoyl-CoA + NAD+ in the cytosol. 3-hydroxyacyl-CoA dehydrogenase (3-oxooctanoyl-CoA) (EC 1.1.1.35), encoded by (unknown gene and (BE91_RS11760 or BE91_RS03540)) or (BE91_RS03540 or BE91_RS11760).
- (S)-3-Hydroxyoctanoyl-CoA <=> H2O + trans-Oct-2-enoyl-CoA in the cytosol. 3-hydroxyacyl-CoA dehydratase (3-hydroxyoctanoyl-CoA) (EC 4.2.1.17), encoded by BE91_RS11760 or BE91_RS03540.
- 3-Oxodecanoyl-CoA + H+ + NADH <=> (S)-3-Hydroxydecanoyl-CoA + NAD+ in the cytosol. 3-hydroxyacyl-CoA dehydrogenase (3-oxodecanoyl-CoA) (EC 1.1.1.35), encoded by ((BE91_RS03540 or BE91_RS11760) and unknown gene) or (BE91_RS03540 or BE91_RS11760).
- (S)-3-Hydroxydecanoyl-CoA <=> trans-Dec-2-enoyl-CoA + H2O in the cytosol. 3-hydroxyacyl-CoA dehydratase (3-hydroxydecanoyl-CoA) (EC 4.2.1.17), encoded by BE91_RS11760 or BE91_RS03540.
- 3-Oxododecanoyl-CoA + H+ + NADH <=> (S)-3-Hydroxydodecanoyl-CoA + NAD+ in the cytosol. 3-hydroxyacyl-CoA dehydrogenase (3-oxododecanoyl-CoA) (EC 1.1.1.35), encoded by (unknown gene and (BE91_RS03540 or BE91_RS11760)) or (BE91_RS03540 or BE91_RS11760).
- (S)-3-Hydroxydodecanoyl-CoA <=> trans-Dodec-2-enoyl-CoA + H2O in the cytosol. 3-hydroxyacyl-CoA dehydratase (3-hydroxydodecanoyl-CoA) (EC 4.2.1.17), encoded by BE91_RS11760 or BE91_RS03540.
- 3-Oxotetradecanoyl-CoA + H+ + NADH <=> (S)-3-Hydroxytetradecanoyl-CoA + NAD+ in the cytosol. 3-hydroxyacyl-CoA dehydrogenase (3-oxotetradecanoyl-CoA) (EC 1.1.1.35), encoded by (unknown gene and (BE91_RS03540 or BE91_RS11760)) or (BE91_RS11760 or BE91_RS03540).
- (S)-3-Hydroxytetradecanoyl-CoA <=> H2O + trans-Tetradec-2-enoyl-CoA in the cytosol. 3-hydroxyacyl-CoA dehydratase (3-hydroxytetradecanoyl-CoA) (EC 4.2.1.17), encoded by BE91_RS03540 or BE91_RS11760.
- 3-oxopalmitoyl-CoA(4-) + H+ + NADH <=> (S)-3-Hydroxyhexadecanoyl-CoA + NAD+ in the cytosol. 3-hydroxyacyl-CoA dehydrogenase (3-oxohexadecanoyl-CoA) (EC 1.1.1.35), encoded by (unknown gene and (BE91_RS03540 or BE91_RS11760)) or (BE91_RS11760 or BE91_RS03540).
- (S)-3-Hydroxyhexadecanoyl-CoA <=> H2O + trans-Hexadec-2-enoyl-CoA in the cytosol. 3-hydroxyacyl-CoA dehydratase (3-hydroxyhexadecanoyl-CoA) (EC 4.2.1.17), encoded by BE91_RS11760 or BE91_RS03540.
- (3S)-3-Hydroxyadipyl-CoA + NAD+ => H+ + NADH + 3-Oxoadipyl-CoA in the cytosol. 3-hydroxyadipyl-CoA dehydrogenase (NADH) (EC 1.1.1.35), encoded by (unknown gene and (BE91_RS11760 or BE91_RS03540)) or (BE91_RS11760 or BE91_RS03540).
- docosanoylcoa + H2O <=> CoA + Behenic acid + H+ in the cytosol. Palmitoyl Coenzyme A Hydrolase, encoded by BE91_RS22850 or BE91_RS12635.
- H2O + tetracosanoyl-CoA (n-C24:0CoA) <=> CoA + H+ + lignocerate in the cytosol. Palmitoyl Coenzyme A Hydrolase (EC 3.1.2.2), encoded by BE91_RS22850 or BE91_RS12635.
- H2O + nervonyl coenzyme A <=> CoA + H+ + nervonate in the cytosol. RE3237, encoded by BE91_RS22850 or BE91_RS12635.
- 11-cis-eicosenoyl-CoA + H2O <=> Eicosenoic acid + CoA + H+ in the cytosol. RE3238, encoded by BE91_RS12635 or BE91_RS22850.
- cis-13-docosenoyl-CoA + H2O <=> CoA + docosenoic acid (C22:1) + H+ in the cytosol. RE3239, encoded by BE91_RS22850 or BE91_RS12635.

Genes: BE91_RS01655, BE91_RS18405, BE91_RS18415, BE91_RS18395, BE91_RS11845, BE91_RS17050, BE91_RS11760, BE91_RS03540, BE91_RS01665, BE91_RS14465, WP_001295492.1, BE91_RS07885, BE91_RS22850, BE91_RS12635

Subsystem: Fatty acid synthesis